Pathway: Fatty acid metabolism - Xanthomonas sp. CFBP 8445
KEGG pathway xab01212
Organism: Xanthomonas sp. CFBP 8445 (Prokaryotes > Bacteria > other Gammaproteobacteria > Xanthomonas)
Genes are placed on KEGG's reference pathway by orthology. The organism may not use every step.
Only part of this genome's gene assignments is listed here.
Class: Pathway map

## Fatty acid biosynthesis, elongation (module M00083, complete in this genome)
(1) Acetyl-[acyl-carrier protein] + Malonyl-[acyl-carrier protein] => Acetoacetyl-[acp]. Acetyl-[acyl-carrier protein] + Malonyl-[acyl-carrier protein] <=> Acetoacetyl-[acp] + CO2 + Acyl-carrier protein (R04355, EC 2.3.1.179). Catalysed by 3-oxoacyl-[acyl-carrier-protein] synthase II: fabF (NUG21_15430).
(2) Acetoacetyl-[acp] => (3R)-3-Hydroxybutanoyl-[acyl-carrier protein]. Reaction R04533.
(3) (3R)-3-Hydroxybutanoyl-[acyl-carrier protein] => But-2-enoyl-[acyl-carrier protein]. (3R)-3-Hydroxybutanoyl-[acyl-carrier protein] <=> But-2-enoyl-[acyl-carrier protein] + H2O (R04428, EC 4.2.1.59). Catalysed by 3-hydroxyacyl-[acyl-carrier protein] dehydratase / trans-2-decenoyl-[acyl-carrier protein] isomerase: fabA (NUG21_17780).
(4) But-2-enoyl-[acyl-carrier protein] => Butyryl-[acp]. Reaction R04429 or R04430.
(5) Butyryl-[acp] + Malonyl-[acyl-carrier protein] => 3-Oxohexanoyl-[acp]. Butyryl-[acp] + Malonyl-[acyl-carrier protein] <=> 3-Oxohexanoyl-[acp] + CO2 + Acyl-carrier protein (R04952, EC 2.3.1.179). Catalysed by 3-oxoacyl-[acyl-carrier-protein] synthase II: fabF.
(6) 3-Oxohexanoyl-[acp] => (3R)-3-Hydroxyhexanoyl-[acyl-carrier protein]. Reaction R04953.
(7) (3R)-3-Hydroxyhexanoyl-[acyl-carrier protein] => trans-Hex-2-enoyl-[acp]. (3R)-3-Hydroxyhexanoyl-[acyl-carrier protein] <=> trans-Hex-2-enoyl-[acp] + H2O (R04954, EC 4.2.1.59). Catalysed by 3-hydroxyacyl-[acyl-carrier protein] dehydratase / trans-2-decenoyl-[acyl-carrier protein] isomerase: fabA.
(8) trans-Hex-2-enoyl-[acp] => Hexanoyl-[acp]. Reaction R04955 or R04956.
(9) Hexanoyl-[acp] + Malonyl-[acyl-carrier protein] => 3-Oxooctanoyl-[acp]. Hexanoyl-[acp] + Malonyl-[acyl-carrier protein] <=> 3-Oxooctanoyl-[acp] + CO2 + Acyl-carrier protein (R04957, EC 2.3.1.179). Catalysed by 3-oxoacyl-[acyl-carrier-protein] synthase II: fabF.
(10) 3-Oxooctanoyl-[acp] => (3R)-3-Hydroxyoctanoyl-[acyl-carrier protein]. Reaction R04536.
(11) (3R)-3-Hydroxyoctanoyl-[acyl-carrier protein] => trans-Oct-2-enoyl-[acp]. (3R)-3-Hydroxyoctanoyl-[acyl-carrier protein] <=> trans-Oct-2-enoyl-[acp] + H2O (R04537, EC 4.2.1.59). Catalysed by 3-hydroxyacyl-[acyl-carrier protein] dehydratase / trans-2-decenoyl-[acyl-carrier protein] isomerase: fabA.
(12) trans-Oct-2-enoyl-[acp] => Octanoyl-[acp]. Reaction R04958 or R04959.
(13) Octanoyl-[acp] + Malonyl-[acyl-carrier protein] => 3-Oxodecanoyl-[acp]. Octanoyl-[acp] + Malonyl-[acyl-carrier protein] <=> 3-Oxodecanoyl-[acp] + CO2 + Acyl-carrier protein (R04960, EC 2.3.1.179). Catalysed by 3-oxoacyl-[acyl-carrier-protein] synthase II: fabF.
(14) 3-Oxodecanoyl-[acp] => (3R)-3-Hydroxydecanoyl-[acyl-carrier protein]. Reaction R04534.
(15) (3R)-3-Hydroxydecanoyl-[acyl-carrier protein] => trans-Dec-2-enoyl-[acp]. (3R)-3-Hydroxydecanoyl-[acyl-carrier protein] <=> trans-Dec-2-enoyl-[acp] + H2O (R04535, EC 4.2.1.59). Catalysed by 3-hydroxyacyl-[acyl-carrier protein] dehydratase / trans-2-decenoyl-[acyl-carrier protein] isomerase: fabA.
(16) trans-Dec-2-enoyl-[acp] => Decanoyl-[acp]. Reaction R04961 or R04962.
(17) Decanoyl-[acp] + Malonyl-[acyl-carrier protein] => 3-Oxododecanoyl-[acp]. Decanoyl-[acp] + Malonyl-[acyl-carrier protein] <=> 3-Oxododecanoyl-[acp] + CO2 + Acyl-carrier protein (R04963, EC 2.3.1.179). Catalysed by 3-oxoacyl-[acyl-carrier-protein] synthase II: fabF.
(18) 3-Oxododecanoyl-[acp] => (3R)-3-Hydroxydodecanoyl-[acyl-carrier protein]. Reaction R04964.
(19) (3R)-3-Hydroxydodecanoyl-[acyl-carrier protein] => trans-Dodec-2-enoyl-[acp]. (3R)-3-Hydroxydodecanoyl-[acyl-carrier protein] <=> trans-Dodec-2-enoyl-[acp] + H2O (R04965, EC 4.2.1.59). Catalysed by 3-hydroxyacyl-[acyl-carrier protein] dehydratase / trans-2-decenoyl-[acyl-carrier protein] isomerase: fabA.
(20) trans-Dodec-2-enoyl-[acp] => Dodecanoyl-[acyl-carrier protein]. Reaction R04724 or R04725.
(21) Dodecanoyl-[acyl-carrier protein] + Malonyl-[acyl-carrier protein] => 3-Oxotetradecanoyl-[acp]. Dodecanoyl-[acyl-carrier protein] + Malonyl-[acyl-carrier protein] <=> 3-Oxotetradecanoyl-[acp] + CO2 + Acyl-carrier protein (R04726, EC 2.3.1.179). Catalysed by 3-oxoacyl-[acyl-carrier-protein] synthase II: fabF.
(22) 3-Oxotetradecanoyl-[acp] => (3R)-3-Hydroxytetradecanoyl-[acyl-carrier protein]. Reaction R04566.
(23) (3R)-3-Hydroxytetradecanoyl-[acyl-carrier protein] => trans-Tetradec-2-enoyl-[acp]. (3R)-3-Hydroxytetradecanoyl-[acyl-carrier protein] <=> trans-Tetradec-2-enoyl-[acp] + H2O (R04568, EC 4.2.1.59). Catalysed by 3-hydroxyacyl-[acyl-carrier protein] dehydratase / trans-2-decenoyl-[acyl-carrier protein] isomerase: fabA.
(24) trans-Tetradec-2-enoyl-[acp] => Tetradecanoyl-[acp]. Reaction R04966 or R04967.
(25) Tetradecanoyl-[acp] + Malonyl-[acyl-carrier protein] => 3-Oxohexadecanoyl-[acp]. Tetradecanoyl-[acp] + Malonyl-[acyl-carrier protein] <=> 3-Oxohexadecanoyl-[acp] + CO2 + Acyl-carrier protein (R04968, EC 2.3.1.179). Catalysed by 3-oxoacyl-[acyl-carrier-protein] synthase II: fabF.
(26) 3-Oxohexadecanoyl-[acp] => (3R)-3-Hydroxypalmitoyl-[acyl-carrier protein]. Reaction R04543.
(27) (3R)-3-Hydroxypalmitoyl-[acyl-carrier protein] => trans-Hexadec-2-enoyl-[acp]. (3R)-3-Hydroxypalmitoyl-[acyl-carrier protein] <=> trans-Hexadec-2-enoyl-[acp] + H2O (R04544, EC 4.2.1.59). Catalysed by 3-hydroxyacyl-[acyl-carrier protein] dehydratase / trans-2-decenoyl-[acyl-carrier protein] isomerase: fabA.
(28) trans-Hexadec-2-enoyl-[acp] => Hexadecanoyl-[acp]. Reaction R04969 or R04970.

## Further reactions
- Acetyl-CoA => Malonyl-CoA. ATP + Acetyl-CoA + HCO3- <=> ADP + Orthophosphate + Malonyl-CoA (R00742, EC 6.4.1.2). Catalysed by acetyl-CoA carboxylase, biotin carboxylase subunit: accC (NUG21_18780); acetyl-CoA carboxylase carboxyl transferase subunit beta: accD (NUG21_13690); acetyl-CoA carboxylase biotin carboxyl carrier protein: accB (NUG21_18770).
- Acetyl-CoA + Malonyl-[acyl-carrier protein] => Acetoacetyl-[acp]. Acetyl-CoA + Malonyl-[acyl-carrier protein] <=> Acetoacetyl-[acp] + CoA + CO2 (R10707, EC 2.3.1.180). Catalysed by 3-oxoacyl-[acyl-carrier-protein] synthase III: NUG21_10585.
- Hexadecanoyl-[acp] => 3-Oxostearoyl-[acp]. Hexadecanoyl-[acp] + Malonyl-[acyl-carrier protein] <=> 3-Oxostearoyl-[acp] + Acyl-carrier protein + CO2 (R07762, EC 2.3.1.179). Catalysed by 3-oxoacyl-[acyl-carrier-protein] synthase II: fabF.

## Modules complete in this genome
- Fatty acid biosynthesis, elongation (M00083)
